Pentose and glucuronate interconversions in an organism or community that the file does not name
Subsystem of Model Exported from COBRA Toolbox (turnbaughlab/2022_Elenta_metabolicReconstructions), a genome-scale metabolic model of an organism or community that the file does not name. It holds 5 reactions and 22 genes.

reaction | equation | compartment | EC | gene rule | PMID
D-Arabinonate hydro-lyase | D-Arabinonate <-> 2-Dehydro-3-deoxy-D-xylonate + H2O | cytoplasm | - | Eggerthella_lenta_ATCC25559.CDS.2086 or Eggerthella_lenta_ATCC25559.CDS.2086_CDS | -
L-arabinitol:NADP oxidoreductase | L-arabinitol + NADP+ <-> L-arabinose + H+ + NADPH | cytoplasm | - | Eggerthella_lenta_ATCC25559.CDS.105 or Eggerthella_lenta_ATCC25559.CDS.105_CDS | -
UDP galactose:undecaprenyl-phosphate galactose phosphotransferase | Undecaprenyl phosphate + UDP-D-galactose(2-) <-> alpha-D-Galactosyl-diphosphoundecaprenol + UMP | cytoplasm | - | Eggerthella_lenta_ATCC25559.CDS.2551_CDS or Eggerthella_lenta_ATCC25559.CDS.2495_CDS or Eggerthella_lenta_ATCC25559.CDS.2521_CDS or Eggerthella_lenta_ATCC25559.CDS.3235 or Eggerthella_lenta_ATCC25559.CDS.2390 or Eggerthella_lenta_ATCC25559.CDS.2495 or Eggerthella_lenta_ATCC25559.CDS.1700_CDS or Eggerthella_lenta_ATCC25559.CDS.1700 or Eggerthella_lenta_ATCC25559.CDS.2390_CDS or Eggerthella_lenta_ATCC25559.CDS.2521 or Eggerthella_lenta_ATCC25559.CDS.3235_CDS or Eggerthella_lenta_ATCC25559.CDS.2551 | -
UDPglucoseNAD+ oxidoreductase | H2O + 2 NAD+ + UDPglucose <-> 3 H+ + 2 NADH + UDP-D-glucuronate | cytoplasm | - | Eggerthella_lenta_ATCC25559.CDS.3218_CDS or Eggerthella_lenta_ATCC25559.CDS.2392_CDS or Eggerthella_lenta_ATCC25559.CDS.2392 or Eggerthella_lenta_ATCC25559.CDS.3218 | -
xylose isomerase | aldehydo-D-xylose <-> D-xylulose | cytoplasm | 5.3.1.5 | Eggerthella_lenta_ATCC25559.CDS.3266 or Eggerthella_lenta_ATCC25559.CDS.3266_CDS | -